CL_bin_8_pep (JianfengLiu1/Biohydrogen_GEMs_iMeta): Oxidative Phosphorylation
Organism: an organism or community that the file does not name
4 reactions and 6 genes.
The model file names no subsystems; reactions are grouped by the subsystem or pathway that their identifiers have in BiGG, VMH, KEGG or MetaCyc, so a group may be only a fragment of its pathway.

1. Calcium transport via ABC system, EC 3.6.3.8
   ATP [cytosol] + Calcium [extracellular space] + H2O [cytosol] -> ADP [cytosol] + Calcium [cytosol] + H+ [cytosol] + Phosphate [cytosol]
   Genes: CL_bin_8_GM000837 or CL_bin_8_GM001611

2. Hydrogenase (ubiquinone-8: 2 protons) (periplasm)
   Hydrogen [cytosol] + 2 H+ [cytosol] + Ubiquinone-8 [cytosol] -> 2 H+ [periplasm] + Ubiquinol-8 [cytosol]
   Genes: (CL_bin_8_GM000884 and CL_bin_8_GM000886) or (CL_bin_8_GM000884 and CL_bin_8_GM000886 and CL_bin_8_GM000887)

3. NADPH Quinone Reductase (Menaquinone-8)
   H+ + Menaquinone 8 + NADPH -> Menaquinol 8 + NADP+  (cytosol)
   Genes: CL_bin_8_GM000690

4. Thioredoxin reductase (NADPH), EC 1.6.4.5, 1.8.1.9
   H+ + NADPH + Oxidized thioredoxin -> NADP+ + Reduced thioredoxin  (cytosol)